One subsystem of modelPOA (euba/BacArena), a genome-scale metabolic model of Pseudomonas aeruginosa PAO1: 4 reactions and 10 genes.

reaction | equation | compartment | EC | gene rule | PMID
Formaldehyde:NAD+ oxidoreductase | Formaldehyde + NAD+ + H2O => 2 H+ + NADH + Formate | several | - | fdhA [PA5421] | -
ATP:cob(I)alamin Co-beta-adenosyltransferase | ATP + H2O + Cob(I)alamin => Orthophosphate + Pyrophosphate + Cobamide coenzyme | several | - | cobO [PA1272] | -
4-Aminobutanal:NAD+ 1-oxidoreductase | NAD+ + H2O + 4-Aminobutanal => 2 H+ + 4-Aminobutanoate + NADH | several | - | PA5312 or PA0219 or exaC [PA1984] or PA4022 or PA4073 or PA4189 or PA4899 or PA1027 | -
Gluconolactonase | 1,5-Gluconolactone[e] + H2O[e] => H+[e] + D-Gluconic acid[e] | several | - | - | -

Subsystem: Phenylalanine metabolism